Membrane Metabolism in Lactobacillus ingluviei str Autruche 4
Subsystem of EMBL GEMs Lactobacillus ingluviei str Autruche 4, a genome-scale metabolic model of Lactobacillus ingluviei str Autruche 4. It holds 9 reactions.
The model file names no subsystems; reactions are grouped by the subsystem or pathway that their identifiers have in BiGG, VMH, KEGG or MetaCyc, so a group may be only a fragment of its pathway.

reaction | equation | compartment | EC | gene rule | PMID
FASm220 | 3 H+ + (S)-Methylmalonyl-CoA + 2 Nicotinamide adenine dinucleotide phosphate - reduced + Arachidic acid -> CO2 + Coenzyme A + H2O + 2 Nicotinamide adenine dinucleotide phosphate + Methyl behenic acid | cytosol | - | - | -
FASm240 | 3 H+ + (S)-Methylmalonyl-CoA + 2 Nicotinamide adenine dinucleotide phosphate - reduced + Methyl behenic acid -> CO2 + Coenzyme A + H2O + 2 Nicotinamide adenine dinucleotide phosphate + Dimethyl lignoceric acid | cytosol | - | - | -
FASm260 | 3 H+ + (S)-Methylmalonyl-CoA + 2 Nicotinamide adenine dinucleotide phosphate - reduced + Dimethyl lignoceric acid -> CO2 + Coenzyme A + H2O + 2 Nicotinamide adenine dinucleotide phosphate + Tri-methyl hexacosanoate | cytosol | - | - | -
FASm280 | 3 H+ + (S)-Methylmalonyl-CoA + 2 Nicotinamide adenine dinucleotide phosphate - reduced + Tri-methyl hexacosanoate -> CO2 + Coenzyme A + H2O + 2 Nicotinamide adenine dinucleotide phosphate + Tetra-methyl octacosanoate | cytosol | - | - | -
PDIMAS | 2 H+ + 2 Tetra-methyl octacosanoate + Phthiocerol A -> 2 H2O + Phthiocerol dimycocerosate A (Mtb) | cytosol | - | - | -
PREPTHS | 14 H+ + 2 Malonyl-CoA + 2 (S)-Methylmalonyl-CoA + 10 Nicotinamide adenine dinucleotide phosphate - reduced + Eicosanoyl-ACP (n-C20:0) -> 2 CO2 + 4 Coenzyme A + 5 H2O + 10 Nicotinamide adenine dinucleotide phosphate + Phthiocerol precursor bound ACP | cytosol | - | - | -
PREPHACPH | H2O + Phthiocerol precursor bound ACP -> Acyl carrier protein + H+ + Phthiocerol precursor | cytosol | - | - | -
PHTHDLS | H+ + Phthiocerol precursor -> CO2 + Phthiodolone | cytosol | - | - | -
PHTHS | S-Adenosyl-L-methionine + Nicotinamide adenine dinucleotide phosphate - reduced + Phthiodolone -> S-Adenosyl-L-homocysteine + Nicotinamide adenine dinucleotide phosphate + Phthiocerol A | cytosol | - | - | -